SRR9221938.asm1 (Gibbons-Lab/2021_microbiome_course_data): Transport (part 2 of 2)
Organism: an organism or community that the file does not name
180 reactions and 179 genes.
The model file names no subsystems; reactions are grouped by the subsystem or pathway that their identifiers have in BiGG, VMH, KEGG or MetaCyc, so a group may be only a fragment of its pathway.

reaction | equation | compartment | EC | gene rule | PMID
L leucine reversible transport via proton symport | H+ [extracellular space] + L-Leucine [extracellular space] → H+ [cytosol] + L-Leucine [cytosol] | several | - | k141_55_22 or (k141_149_7 and k141_149_8) | -
Lipoate transport via proton symport | H+ [extracellular space] + Lipoate [extracellular space] → H+ [cytosol] + Lipoate [cytosol] | several | - | k141_139_37 | -
Laminoribiose transport via ABC-transporter | ATP [cytosol] + H2O [cytosol] + Laminaribiose [extracellular space] → ADP [cytosol] + H+ [cytosol] + Laminaribiose [cytosol] + Phosphate [cytosol] | several | - | k141_221_2 and k141_232_4 and k141_34_29 | -
Tripeptide transport | ATP [cytosol] + H2O [cytosol] + Lysine-glutamine-glycine tripeptide [extracellular space] → ADP [cytosol] + H+ [cytosol] + Lysine-glutamine-glycine tripeptide [cytosol] + Phosphate [cytosol] | several | - | - | -
MALTHPabc | ATP [cytosol] + H2O [cytosol] + Maltoheptaose [extracellular space] → ADP [cytosol] + H+ [cytosol] + Maltoheptaose [cytosol] + Phosphate [cytosol] | several | - | k141_230_1 | -
Maltohexaose transport via ABC system | ATP [cytosol] + H2O [cytosol] + Maltohexaose [extracellular space] → ADP [cytosol] + H+ [cytosol] + Maltohexaose [cytosol] + Phosphate [cytosol] | several | - | k141_230_1 and k141_53_49 | -
Maltotriose transport via ABC system | ATP [cytosol] + H2O [cytosol] + Maltotriose [extracellular space] → ADP [cytosol] + H+ [cytosol] + Maltotriose [cytosol] + Phosphate [cytosol] | several | 3.6.3 | k141_230_1 and k141_53_49 | -
Maltose transport via ABC system | ATP [cytosol] + H2O [cytosol] + Maltose [extracellular space] → ADP [cytosol] + H+ [cytosol] + Maltose [cytosol] + Phosphate [cytosol] | several | 3.6.3.19 | k141_230_1 or k141_53_49 or (k141_45_3 and k141_45_4) or (k141_45_3 and k141_53_49) or (k141_169_6 and k141_230_1 and k141_45_4) | -
Malate HNa lactate antiporter | 2 H+ [extracellular space] + L-Lactate [cytosol] + L-Malate [extracellular space] + Sodium [cytosol] → 2 H+ [cytosol] + L-Lactate [extracellular space] + L-Malate [cytosol] + Sodium [extracellular space] | several | - | k141_80_88 | -
L malate reversible transport via proton symport | H+ [extracellular space] + L-Malate [extracellular space] → H+ [cytosol] + L-Malate [cytosol] | several | - | k141_197_14 | -
D-mannose transport via PEP:Pyr PTS | D-Mannose [extracellular space] + Phosphoenolpyruvate [cytosol] → D-Mannose 6-phosphate [cytosol] + Pyruvate [cytosol] | several | - | k141_141_6 or k141_166_2 or (k141_166_2 and k141_80_28) or (k141_80_28 and k141_80_29) or (k141_80_27 and k141_80_28 and k141_80_29) | -
L-Methionine S-oxide transport via ABC system | ATP [cytosol] + H2O [cytosol] + L-Methionine Sulfoxide [extracellular space] → ADP [cytosol] + H+ [cytosol] + L-Methionine Sulfoxide [cytosol] + Phosphate [cytosol] | several | - | (k141_178_12 and k141_51_8) or (k141_51_7 and k141_51_8) | -
L-Methionine R-oxide transport via ABC system | ATP [cytosol] + H2O [cytosol] + L-methionine-R-sulfoxide [extracellular space] → ADP [cytosol] + H+ [cytosol] + L-methionine-R-sulfoxide [cytosol] + Phosphate [cytosol] | several | - | (k141_178_12 and k141_51_8) or (k141_51_7 and k141_51_8) | -
L methionine R oxide transport via ABC system | ATP [cytosol] + H2O [cytosol] + L methionine R oxide [extracellular space] → ADP [cytosol] + H+ [cytosol] + L methionine R oxide [cytosol] + Phosphate [cytosol] | several | - | (k141_114_3 and k141_124_3 and k141_124_5) or (k141_51_7 and k141_51_8 and k141_51_9) | -
L methionine S oxide transport via ABC system | ATP [cytosol] + H2O [cytosol] + L Methionine S oxide [extracellular space] → ADP [cytosol] + H+ [cytosol] + L Methionine S oxide [cytosol] + Phosphate [cytosol] | several | - | (k141_114_3 and k141_124_3 and k141_124_5) or (k141_51_7 and k141_51_8 and k141_51_9) | -
L-methionine transport via ABC system | ATP [cytosol] + H2O [cytosol] + L-Methionine [extracellular space] → ADP [cytosol] + H+ [cytosol] + L-Methionine [cytosol] + Phosphate [cytosol] | several | - | k141_124_3 or k141_124_4 or k141_167_111 or k141_178_13 or k141_232_6 or k141_232_7 or k141_51_8 or (k141_178_13 and k141_178_14) or (k141_178_13 and k141_51_7) or (k141_51_7 and k141_51_8) or (k141_114_3 and k141_124_3 and k141_124_5) or (k141_178_12 and k141_178_13 and k141_178_14) or (k141_178_12 and k141_178_14 and k141_51_8) or (k141_178_13 and k141_178_14 and k141_51_7) or (k141_178_14 and k141_51_7 and k141_51_8) or (k141_51_7 and k141_51_8 and k141_51_9) | -
D-Mannitol 1-phosphate transport (transport mechanism unknown - evidence from biolog data) | D-Mannitol 1-phosphate [extracellular space] ⇌ D-Mannitol 1-phosphate [cytosol] | several | - | - | -
Mannitol transport via PEP:Pyr PTS | D-Mannitol [extracellular space] + Phosphoenolpyruvate [cytosol] → D-Mannitol 1-phosphate [cytosol] + Pyruvate [cytosol] | several | - | k141_141_6 or k141_166_2 | -
Manganese transport via ABC system | ATP [cytosol] + H2O [cytosol] + Manganese [extracellular space] → ADP [cytosol] + H+ [cytosol] + Manganese [cytosol] + Phosphate [cytosol] | several | 3.6.3.35 | k141_141_32 or k141_76_5 or (k141_178_38 and k141_76_6) or (k141_178_45 and k141_76_6) or (k141_178_39 and k141_178_45 and k141_76_6) | -
Methanesulfonate transport via ABC system | ATP [cytosol] + H2O [cytosol] + Methanesulfonate [extracellular space] → ADP [cytosol] + H+ [cytosol] + Methanesulfonate [cytosol] + Phosphate [cytosol] | several | - | k141_204_76 and k141_232_16 | -
NADH: quinone oxidoreductas, NQR-type | 4 H+ [cytosol] + Sodium [cytosol] + NADH [cytosol] + Ubiquinone-8 [cytosol] → 3 H+ [periplasm] + Sodium [periplasm] + NAD+ [cytosol] + Ubiquinol-8 [cytosol] | several | - | k141_197_33 and k141_197_34 and k141_197_36 | -
Potassium/sodium symport system (periplasm) | Potassium [periplasm] + Sodium [periplasm] → Potassium [cytosol] + Sodium [cytosol] | several | - | k141_68_4 | -
Sodium proton antiporter (H:NA is 2) | 2 H+ [extracellular space] + Sodium [cytosol] → 2 H+ [cytosol] + Sodium [extracellular space] | several | - | k141_147_6 and k141_80_88 | -
Nickel transport via ABC system | ATP [cytosol] + H2O [cytosol] + Nickel [extracellular space] → ADP [cytosol] + H+ [cytosol] + Nickel [cytosol] + Phosphate [cytosol] | several | 3.6.3.24 | k141_51_9 or (k141_184_17 and k141_34_29 and k141_84_68) or (k141_137_9 and k141_34_29 and k141_34_31 and k141_61_8 and k141_84_68) or (k141_34_29 and k141_84_66 and k141_84_68 and k141_84_69 and k141_84_70) | -
Nitrite transport in via proton symport, reversible | H+ [extracellular space] + Nitrite [extracellular space] → H+ [cytosol] + Nitrite [cytosol] | several | - | k141_167_34 | -
OXAt_1 | Oxalate [extracellular space] ⇌ Oxalate [cytosol] | several | - | - | -
Phosphate transport via ABC system | ATP [cytosol] + H2O [cytosol] + Phosphate [extracellular space] → ADP [cytosol] + H+ [cytosol] + 2 Phosphate [cytosol] | several | 3.6.3.27 | k141_243_10 or k141_243_11 or k141_243_8 or k141_243_9 or k141_253_3 or (k141_243_10 and k141_243_11) or (k141_243_11 and k141_243_9) or (k141_243_10 and k141_243_11 and k141_243_8) or (k141_243_10 and k141_243_11 and k141_243_9) | -
Phosphate transport in/out via three Na+ symporter | 3 Sodium [extracellular space] + Phosphate [extracellular space] → 3 Sodium [cytosol] + Phosphate [cytosol] | several | - | k141_25_42 or k141_53_36 | -
Inorganic diphosphatase (sodium translocation) | H2O [cytosol] + Sodium [cytosol] + Diphosphate [cytosol] → H+ [cytosol] + Sodium [extracellular space] + 2 Phosphate [cytosol] | several | - | k141_178_33 | -
Propanoyl phosphate transport (transport mechanism unknown - evidence from biolog data) | Propanoyl phosphate [extracellular space] ⇌ Propanoyl phosphate [cytosol] | several | - | - | -
Diphosphate transport in via ABC system | ATP [cytosol] + H2O [cytosol] + Diphosphate [extracellular space] → ADP [cytosol] + H+ [cytosol] + Phosphate [cytosol] + Diphosphate [cytosol] | several | - | k141_243_10 and k141_243_11 and k141_243_9 | -
Diphosphate transporter, | H+ [extracellular space] + Diphosphate [extracellular space] → H+ [cytosol] + Diphosphate [cytosol] | several | - | k141_253_3 | -
Tripeptide Opp3 transport | ATP [cytosol] + H2O [cytosol] + Proline-histidine-glutamine tripeptide [extracellular space] → ADP [cytosol] + H+ [cytosol] + Phosphate [cytosol] + Proline-histidine-glutamine tripeptide [cytosol] | several | - | k141_118_1 and k141_232_1 and k141_232_2 and k141_232_3 and k141_232_4 | -
L-proline transport via ABC system | ATP [cytosol] + H2O [cytosol] + L-Proline [extracellular space] → ADP [cytosol] + H+ [cytosol] + Phosphate [cytosol] + L-Proline [cytosol] | several | - | k141_124_3 or k141_124_4 or k141_167_111 or k141_232_6 or k141_232_7 or (k141_167_70 and k141_167_71) or (k141_167_71 and k141_69_3) or (k141_69_4 and k141_69_5) | -
Putrescine transport via ABC system | ATP [cytosol] + H2O [cytosol] + Putrescine [extracellular space] → ADP [cytosol] + H+ [cytosol] + Phosphate [cytosol] + Putrescine [cytosol] | several | 3.6.3.31 | k141_152_5 or k141_229_6 or k141_232_16 or k141_33_24 or (k141_33_22 and k141_33_24) or (k141_33_22 and k141_33_23 and k141_33_24) or (k141_33_21 and k141_33_22 and k141_33_23 and k141_33_24) | -
Riboflavin transport in via proton symport | H+ [extracellular space] + Riboflavin C17H20N4O6 [extracellular space] → H+ [cytosol] + Riboflavin C17H20N4O6 [cytosol] | several | - | k141_139_33 and k141_99_132 and k141_99_133 and k141_99_134 | -
L-Rhamnose transport (transport mechanism unknown - evidence from biolog data) | L-Rhamnose [extracellular space] ⇌ L-Rhamnose [cytosol] | several | - | - | -
L-rhamnose transport (ATP-dependent) | ATP [cytosol] + H2O [cytosol] + L-Rhamnose [extracellular space] → ADP [cytosol] + H+ [cytosol] + Phosphate [cytosol] + L-Rhamnose [cytosol] | several | - | k141_175_26 and k141_184_2 and k141_184_20 and k141_184_21 | -
Tripeptide transport | ATP [cytosol] + H2O [cytosol] + Serine-glutamine-glycine tripeptide [extracellular space] → ADP [cytosol] + H+ [cytosol] + Phosphate [cytosol] + Serine-glutamine-glycine tripeptide [cytosol] | several | - | k141_118_1 and k141_232_1 and k141_232_2 and k141_232_3 and k141_232_4 | -
L-serine transport via ABC system (periplasm) | ATP [cytosol] + H2O [cytosol] + L-Serine [periplasm] → ADP [cytosol] + H+ [cytosol] + Phosphate [cytosol] + L-Serine [cytosol] | several | - | k141_149_24 and k141_149_25 and k141_149_27 | -
Siderophore Mediated Iron Acquisition: Staphyloferrin B transport via ABC | ATP [cytosol] + H2O [cytosol] + Iron bound extracellular staphyloferrin A [extracellular space] → ADP [cytosol] + Fe2+ [cytosol] + H+ [cytosol] + Phosphate [cytosol] + Staphyloferrin A [cytosol] | several | - | k141_167_40 and k141_167_42 and k141_219_12 | -
Siderophore Mediated Iron Acquisition: Staphyloferrin A export | ATP [cytosol] + H2O [cytosol] + Staphyloferrin A [cytosol] → ADP [cytosol] + H+ [cytosol] + Phosphate [cytosol] + Staphyloferrin A [extracellular space] | several | - | k141_167_40 and k141_167_41 | -
STFRNAt | Staphyloferrin A [cytosol] → Staphyloferrin A [extracellular space] | several | - | k141_195_53 | -
Spermidine transport via ABC system | ATP [cytosol] + H2O [cytosol] + Spermidine [extracellular space] → ADP [cytosol] + H+ [cytosol] + Phosphate [cytosol] + Spermidine [cytosol] | several | 3.6.3.31 | k141_33_22 or k141_33_24 or (k141_33_22 and k141_33_24) or (k141_33_22 and k141_33_23 and k141_33_24) or (k141_33_21 and k141_33_22 and k141_33_23 and k141_33_24) | -
Sucrose transport via PEP:Pyr PTS | Phosphoenolpyruvate [cytosol] + Sucrose [extracellular space] → Pyruvate [cytosol] + Sucrose 6-phosphate [cytosol] | several | - | k141_141_6 or k141_166_2 | -
Sulfate transport via ABC system | ATP [cytosol] + H2O [cytosol] + Sulfate [extracellular space] → ADP [cytosol] + H+ [cytosol] + Phosphate [cytosol] + Sulfate [cytosol] | several | 3.6.3.25 | k141_152_5 or k141_163_21 or k141_212_9 or k141_232_16 or k141_99_133 | -
Sulfur diffusion | Sulfur [extracellular space] ⇌ Sulfur [cytosol] | several | - | none (spontaneous) | -
D-tartrate transport (transport mechanism unknown - evidence from biolog data) | D-tartrate [extracellular space] ⇌ D-tartrate [cytosol] | several | - | - | -
Tartrate/succinate antiporter | Succinate [cytosol] + L-tartrate [extracellular space] ⇌ Succinate [extracellular space] + L-tartrate [cytosol] | several | - | - | -
Taurine transport via ABC system | ATP [cytosol] + H2O [cytosol] + Taurine [extracellular space] → ADP [cytosol] + H+ [cytosol] + Phosphate [cytosol] + Taurine [cytosol] | several | 3.6.3.36 | k141_204_3 or k141_232_16 or (k141_204_73 and k141_204_76) or (k141_204_76 and k141_232_16) or (k141_84_40 and k141_84_46 and k141_84_47) | -
Thiamine transport via ABC system | ATP [cytosol] + H2O [cytosol] + Thiamin [extracellular space] → ADP [cytosol] + H+ [cytosol] + Phosphate [cytosol] + Thiamin [cytosol] | several | - | (k141_139_67 and k141_74_18) or (k141_139_67 and k141_84_62) | -
Trehalose  transport via ABC system | ATP [cytosol] + H2O [cytosol] + Trehalose [extracellular space] → ADP [cytosol] + H+ [cytosol] + Phosphate [cytosol] + Trehalose [cytosol] | several | - | k141_230_1 | -
Trehalose transport via PEP:Pyr PTS | Phosphoenolpyruvate [cytosol] + Trehalose [extracellular space] → Pyruvate [cytosol] + Alpha,alpha'-Trehalose 6-phosphate [cytosol] | several | 2.7.1.69 | k141_141_6 or k141_166_2 | -
Thiosulfate transport via ABC system | ATP [cytosol] + H2O [cytosol] + Thiosulfate [extracellular space] → ADP [cytosol] + H+ [cytosol] + Phosphate [cytosol] + Thiosulfate [cytosol] | several | 3.6.3.25 | k141_152_5 or k141_212_9 | -
Urate permease | H+ [extracellular space] + Urate [extracellular space] → H+ [cytosol] + Urate [cytosol] | several | - | k141_152_3 | -
Uracil transport in via proton symport | H+ [extracellular space] + Uracil [extracellular space] → H+ [cytosol] + Uracil [cytosol] | several | - | k141_141_34 | -
L-valine transport via ABC system | ATP [cytosol] + H2O [cytosol] + L-Valine [extracellular space] → ADP [cytosol] + H+ [cytosol] + Phosphate [cytosol] + L-Valine [cytosol] | several | - | k141_124_3 or k141_124_4 or k141_167_111 or k141_232_6 or k141_232_7 or (k141_149_24 and k141_149_25 and k141_149_26 and k141_149_27) | -
L valine reversible transport via proton symport | H+ [extracellular space] + L-Valine [extracellular space] → H+ [cytosol] + L-Valine [cytosol] | several | - | k141_55_22 or (k141_149_7 and k141_149_8) | -
Xanthine transport in via proton symport | H+ [extracellular space] + Xanthine [extracellular space] → H+ [cytosol] + Xanthine [cytosol] | several | - | k141_141_34 or k141_152_3 | -
Xylotriose ABC transport | ATP [cytosol] + H2O [cytosol] + Xylotriose [extracellular space] → ADP [cytosol] + H+ [cytosol] + Phosphate [cytosol] + Xylotriose [cytosol] | several | - | k141_121_69 and k141_144_13 and k141_27_10 and k141_27_12 | -
Oligo-xylan ABC transport | ATP [cytosol] + H2O [cytosol] + Xylan (4 backbone units, 1 glcur side chain) [extracellular space] → ADP [cytosol] + H+ [cytosol] + Phosphate [cytosol] + Xylan (4 backbone units, 1 glcur side chain) [cytosol] | several | - | (k141_121_69 and k141_144_13 and k141_27_10 and k141_27_12) or (k141_139_51 and k141_184_19 and k141_184_20 and k141_184_21) | -
Xylobiose ABC transport | ATP [cytosol] + H2O [cytosol] + Xylobiose [extracellular space] → ADP [cytosol] + H+ [cytosol] + Phosphate [cytosol] + Xylobiose [cytosol] | several | - | k141_121_69 and k141_144_13 and k141_27_10 and k141_27_12 | -
D-xylose transport via ABC system | ATP [cytosol] + H2O [cytosol] + D-Xylose [extracellular space] → ADP [cytosol] + H+ [cytosol] + Phosphate [cytosol] + D-Xylose [cytosol] | several | - | (k141_147_20 and k141_147_21 and k141_147_22) or (k141_121_69 and k141_144_13 and k141_27_10 and k141_27_12) or (k141_139_51 and k141_184_19 and k141_184_20 and k141_184_21) | -
D-xylose transport in via proton symport | H+ [extracellular space] + D-Xylose [extracellular space] → H+ [cytosol] + D-Xylose [cytosol] | several | - | k141_45_4 | -
Zinc transport via ABC system | ATP [cytosol] + H2O [cytosol] + Zinc [extracellular space] → ADP [cytosol] + H+ [cytosol] + Phosphate [cytosol] + Zinc [cytosol] | several | 3.6.3.5 | k141_178_28 or k141_206_3 or k141_76_5 or (k141_76_4 and k141_76_5) or (k141_76_5 and k141_76_6) or (k141_76_4 and k141_76_5 and k141_76_6) or (k141_34_29 and k141_84_66 and k141_84_68 and k141_84_69 and k141_84_70) | -
Facilitated diffusion | Folate [extracellular space] → Folate [cytosol] | several | - | k141_99_132 and k141_99_133 and k141_99_134 | -
Acetoin transport via ABC system | R Acetoin [extracellular space] + ATP [cytosol] + H2O [cytosol] → R Acetoin [cytosol] + ADP [cytosol] + H+ [cytosol] + Phosphate [cytosol] | several | - | k141_247_1 or (k141_174_5 and k141_228_8) | -
Acetoin efflux  via ABC system | R Acetoin [cytosol] + ATP [cytosol] + H2O [cytosol] → R Acetoin [extracellular space] + ADP [cytosol] + H+ [cytosol] + Phosphate [cytosol] | several | - | k141_174_5 and k141_228_8 | -
Arginineornithine antiporter | L-Arginine [extracellular space] + L Ornithine [cytosol] ⇌ L-Arginine [cytosol] + L Ornithine [extracellular space] | several | - | k141_195_51 | -
Ornithine transport in via proton symport | H+ [extracellular space] + L Ornithine [extracellular space] → H+ [cytosol] + L Ornithine [cytosol] | several | - | k141_195_51 | -
Calcium efflux  via ABC system | ATP [cytosol] + Calcium [cytosol] + H2O [cytosol] → ADP [cytosol] + Calcium [extracellular space] + H+ [cytosol] + Phosphate [cytosol] | several | 3.6.3.8 | k141_12_1 or k141_60_4 | -
Citrate transport in via Ca complex | Calcium [extracellular space] + Citrate [extracellular space] + H+ [extracellular space] → Calcium [cytosol] + Citrate [cytosol] + H+ [cytosol] | several | - | k141_25_32 | -
Choline transport via ABC system | ATP [cytosol] + Choline [extracellular space] + H2O [cytosol] → ADP [cytosol] + Choline [cytosol] + H+ [cytosol] + Phosphate [cytosol] | several | - | (k141_167_70 and k141_69_5) or (k141_69_4 and k141_69_5) or (k141_167_70 and k141_167_71 and k141_69_5) or (k141_167_70 and k141_69_4 and k141_69_5) | -
T00114b | ATP [cytosol] + Choline [cytosol] + H2O [cytosol] → ADP [cytosol] + Choline [extracellular space] + H+ [cytosol] + Phosphate [cytosol] | several | - | k141_69_4 and k141_69_5 | -
Citrate transport in via Mg complex | Citrate [extracellular space] + H+ [extracellular space] + Magnesium [extracellular space] → Citrate [cytosol] + H+ [cytosol] + Magnesium [cytosol] | several | - | k141_25_32 | -
Magnesium transport in/out via permease (no H+) | Magnesium [cytosol] ⇌ Magnesium [extracellular space] | several | - | k141_81_3 or k141_82_10 or k141_9_2 | -
Isocitrate transport in via Mg complex | H+ [extracellular space] + Isocitrate [extracellular space] + Magnesium [extracellular space] → H+ [cytosol] + Isocitrate [cytosol] + Magnesium [cytosol] | several | - | k141_25_32 | -
Magnesium transport via ABC system | ATP [cytosol] + H2O [cytosol] + Magnesium [extracellular space] → ADP [cytosol] + H+ [cytosol] + Magnesium [cytosol] + Phosphate [cytosol] | several | 3.6.3.2 | k141_139_77 or k141_9_2 | -
Citrate transport in via Co complex | Citrate [extracellular space] + Co2+ [extracellular space] + H+ [extracellular space] → Citrate [cytosol] + Co2+ [cytosol] + H+ [cytosol] | several | - | k141_25_32 | -
Cobalt (Co+2) transport via diffusion (extracellular to cytoplasm) | Co2+ [cytosol] ⇌ Co2+ [extracellular space] | several | - | k141_82_10 or k141_9_2 | -
Cobalt transport via ABC system | ATP [cytosol] + Co2+ [extracellular space] + H2O [cytosol] → ADP [cytosol] + Co2+ [cytosol] + H+ [cytosol] + Phosphate [cytosol] | several | - | (k141_124_28 and k141_124_30) or (k141_170_3 and k141_170_4) or (k141_124_28 and k141_124_29 and k141_124_30) or (k141_124_28 and k141_124_30 and k141_124_31) or (k141_124_30 and k141_124_31 and k141_99_132 and k141_99_133 and k141_99_134) or (k141_34_29 and k141_84_66 and k141_84_68 and k141_84_69 and k141_84_70) | -
Copper transport via ABC system | ATP [cytosol] + Copper [extracellular space] + H2O [cytosol] → ADP [cytosol] + Copper [cytosol] + H+ [cytosol] + Phosphate [cytosol] | several | 3.6.3.4 | k141_139_18 | -
Copper export via ATPase | ATP [cytosol] + Copper [cytosol] + H2O [cytosol] → ADP [cytosol] + Copper [extracellular space] + H+ [cytosol] + Phosphate [cytosol] | several | 3.6.3.4 | k141_139_18 | -
D-methionine transport via ABC system | ATP [cytosol] + H2O [cytosol] + D-Methionine [extracellular space] → ADP [cytosol] + H+ [cytosol] + D-Methionine [cytosol] + Phosphate [cytosol] | several | - | (k141_178_13 and k141_178_14) or (k141_114_3 and k141_124_3 and k141_124_5) or (k141_178_12 and k141_178_13 and k141_178_14) or (k141_178_13 and k141_178_14 and k141_51_7) or (k141_51_7 and k141_51_8 and k141_51_9) | -
Methionine antiporter | H+ [extracellular space] + D-Methionine [cytosol] → H+ [cytosol] + D-Methionine [extracellular space] | several | - | k141_218_3 | -
Molybdate transport via ABC system | ATP [cytosol] + H2O [cytosol] + Molybdate [extracellular space] → ADP [cytosol] + H+ [cytosol] + Molybdate [cytosol] + Phosphate [cytosol] | several | 3.6.3.29 | k141_121_109 or k141_145_29 or k141_178_38 or k141_212_9 | -
T06232b | ATP [cytosol] + H2O [cytosol] + Molybdate [cytosol] → ADP [cytosol] + H+ [cytosol] + Molybdate [extracellular space] + Phosphate [cytosol] | several | 3.6.3.29 | k141_178_38 | -
D-ribose transport via ABC system | ATP [cytosol] + H2O [cytosol] + D-Ribose [extracellular space] → ADP [cytosol] + H+ [cytosol] + Phosphate [cytosol] + D-Ribose [cytosol] | several | 3.6.3.17 | k141_230_1 or (k141_147_22 and k141_95_15) or (k141_45_3 and k141_45_4) or (k141_169_6 and k141_230_1 and k141_45_4) or (k141_204_17 and k141_95_14 and k141_95_15) or (k141_147_18 and k141_147_22 and k141_204_17 and k141_95_15) | -
D ribose transport out via ABC system | ATP [cytosol] + H2O [cytosol] + D-Ribose [cytosol] → ADP [cytosol] + H+ [cytosol] + Phosphate [cytosol] + D-Ribose [extracellular space] | several | - | k141_147_18 and k141_147_22 and k141_204_17 and k141_95_15 | -